Path2Models BMID000000142052: Fructose and mannose metabolism
Organism: Oscillatoria acuminata PCC 6304
13 reactions and 14 genes.
The model assigns no subsystems; reactions are grouped by the KEGG pathway of their KEGG reaction, so a group may be only a fragment of its pathway. Arrows are two-way because the pipeline did not curate directions.

1. D-fructose-1,6-bisphosphate D-glyceraldehyde-3-phosphate-lyase (glycerone-phosphate-forming), EC 4.1.2.13
   D-fructofuranose 1,6-bisphosphate(4-) <=> D-glyceraldehyde 3-phosphate + glycerone phosphate  (intracellular)
   Genes: Oscil6304_1402 or Oscil6304_2691

2. D-glyceraldehyde-3-phosphate aldose-ketose-isomerase, EC 5.3.1.1
   glycerone phosphate <=> D-glyceraldehyde 3-phosphate  (intracellular)
   Genes: Oscil6304_3056

3. D-Fructose 1-phosphate D-glyceraldehyde-3-phosphate-lyase, EC 4.1.2.13
   D-glyceraldehyde + glycerone phosphate <=> D-fructofuranose 1-phosphate(2-)  (intracellular)
   Genes: Oscil6304_1402 or Oscil6304_2691

4. ATP:D-fructose-6-phosphate 1-phosphotransferase, EC 2.7.1.11
   H(+) + D-fructofuranose 1,6-bisphosphate(4-) + ADP <=> ATP + beta-D-fructofuranose 6-phosphate(2-)  (intracellular)
   Genes: Oscil6304_5495 or Oscil6304_5741 or Oscil6304_0578 or Oscil6304_1000

5. D-Fructose-1,6-bisphosphate 1-phosphohydrolase, EC 3.1.3.11
   H2O + D-fructofuranose 1,6-bisphosphate(4-) <=> beta-D-fructofuranose 6-phosphate(2-) + phosphate  (intracellular)
   Genes: Oscil6304_0578 or Oscil6304_1000 or Oscil6304_5495 or Oscil6304_5741

6. ATP:D-fructose 6-phosphotransferase, EC 2.7.1.1, 2.7.1.4
   H(+) + ADP + beta-D-fructofuranose 6-phosphate(2-) <=> beta-D-fructofuranose + ATP  (intracellular)
   Genes: Oscil6304_4726

7. D-mannose-6-phosphate aldose-ketose-isomerase, EC 5.3.1.8
   beta-D-fructofuranose 6-phosphate(2-) <=> D-mannopyranose 6-phosphate(2-)  (intracellular)
   Genes: Oscil6304_4178 or Oscil6304_4387

8. D-mannose 6-phosphate 1,6-phosphomutase, EC 5.4.2.8
   alpha-D-mannose 1-phosphate(2-) <=> D-mannopyranose 6-phosphate(2-)  (intracellular)
   Genes: Oscil6304_3887

9. diphosphate:D-fructose-6-phosphate 1-phosphotransferase, EC 2.7.1.90
   H(+) + D-fructofuranose 1,6-bisphosphate(4-) + phosphate <=> diphosphate(3-) + beta-D-fructofuranose 6-phosphate(2-)  (intracellular)
   Genes: Oscil6304_0578 or Oscil6304_1000 or Oscil6304_5495 or Oscil6304_5741

10. GTP:alpha-D-mannose-1-phosphate guanylyltransferase, EC 2.7.7.13
   H(+) + GTP + alpha-D-mannose 1-phosphate(2-) <=> diphosphate(3-) + GDP-alpha-D-mannose  (intracellular)
   Genes: Oscil6304_3887

11. GDP-mannose 4,6-hydro-lyase (GDP-4-dehydro-6-deoxy-D-mannose-forming), EC 4.2.1.47
   H2O + GDP-4-dehydro-6-deoxy-alpha-D-mannose(2-) <=> GDP-alpha-D-mannose  (intracellular)
   Genes: Oscil6304_1099 or Oscil6304_4957

12. GDP:D-mannose-1-phosphate guanylyltransferase, EC 2.7.7.22
   H(+) + GDP-alpha-D-mannose + phosphate <=> H(+) + GDP(2-) + alpha-D-mannose 1-phosphate(2-)  (intracellular)
   Genes: Oscil6304_3887

13. GDP-L-fucose:NADP+ 4-oxidoreductase (3,5-epimerizing), EC 1.1.1.271
   H(+) + GDP-4-dehydro-6-deoxy-alpha-D-mannose(2-) + NADPH <=> GDP-beta-L-fucose(2-) + NADP(+)  (intracellular)
   Genes: Oscil6304_1098